One subsystem of AGORA2 Escherichia coli KTE56, a genome-scale metabolic model of Escherichia coli KTE56, version 2.01: 18 reactions and 11 genes.

reaction | equation | compartment | EC | gene rule | PMID
Hydrolysis of L-alanyl-L-aspartate | L-alanyl-L-aspartate + H2O <=> L-alanine + L-aspartate | cytosol | 3.4.11.23 | (WP_001018194.1 or A1SK_RS09255 or WP_071590454.1) or A1SK_RS10730 or A1SK_RS20055 or A1SK_RS05580 or A1SK_RS08915 or A1SK_RS06330 or (WP_000133592.1 or A1SK_RS19405) or (A1SK_RS10425 or A1SK_RS06330) | -
Hydrolysis of L-alanyl-L-glutamine | L-alanyl-L-glutamine + H2O <=> L-alanine + L-glutamine | cytosol | 3.4.11.23 | (A1SK_RS09255 or WP_071590454.1 or WP_001018194.1) or A1SK_RS10730 or A1SK_RS20055 or A1SK_RS05580 or A1SK_RS08915 or A1SK_RS06330 or (A1SK_RS19405 or WP_000133592.1) or (A1SK_RS06330 or A1SK_RS10425) | -
Hydrolysis of L-alanyl-L-glutamate | L-alanyl-L-glutamate + H2O <=> L-alanine + L-glutamate | cytosol | 3.4.11.23 | (WP_001018194.1 or A1SK_RS09255 or WP_071590454.1) or A1SK_RS10730 or A1SK_RS20055 or A1SK_RS05580 or A1SK_RS08915 or A1SK_RS06330 or (A1SK_RS19405 or WP_000133592.1) or (A1SK_RS06330 or A1SK_RS10425) | -
Hydrolysis of L-alanylglycine | L-alanylglycine + H2O <=> L-alanine + Glycine | cytosol | 3.4.11.23 | (WP_001018194.1 or A1SK_RS09255 or WP_071590454.1) or A1SK_RS10730 or A1SK_RS20055 or A1SK_RS05580 or A1SK_RS08915 or A1SK_RS06330 or (WP_000133592.1 or A1SK_RS19405) or (A1SK_RS06330 or A1SK_RS10425) | -
Hydrolysis of L-alanyl-L-histidine | L-alanyl-L-histidine + H2O <=> L-alanine + L-histidine | cytosol | 3.4.11.23 | (WP_001018194.1 or A1SK_RS09255 or WP_071590454.1) or A1SK_RS10730 or A1SK_RS20055 or A1SK_RS05580 or A1SK_RS08915 or A1SK_RS06330 or (WP_000133592.1 or A1SK_RS19405) or (A1SK_RS06330 or A1SK_RS10425) | -
Hydrolysis of L-alanyl-L-leucine | L-alanyl-L-leucine + H2O <=> L-alanine + L-leucine | cytosol | 3.4.11.23 | (WP_001018194.1 or A1SK_RS09255 or WP_071590454.1) or A1SK_RS10730 or A1SK_RS20055 or A1SK_RS05580 or A1SK_RS08915 or A1SK_RS06330 or (WP_000133592.1 or A1SK_RS19405) or (A1SK_RS06330 or A1SK_RS10425) | -
Hydrolysis of L-alanyl-L-threonine | L-alanyl-L-threonine + H2O <=> L-alanine + L-threonine | cytosol | 3.4.11.23 | (WP_001018194.1 or WP_071590454.1 or A1SK_RS09255) or A1SK_RS10730 or A1SK_RS20055 or A1SK_RS05580 or A1SK_RS08915 or A1SK_RS06330 or (A1SK_RS19405 or WP_000133592.1) or (A1SK_RS06330 or A1SK_RS10425) | -
Hydrolysis of L-methionyl-L-alanine | H2O + L-methionyl-L-alanine <=> L-alanine + L-methionine | cytosol | 3.4.11.23 | (WP_001018194.1 or A1SK_RS09255 or WP_071590454.1) or A1SK_RS10730 or A1SK_RS20055 or A1SK_RS05580 or A1SK_RS08915 or A1SK_RS06330 or (WP_000133592.1 or A1SK_RS19405) or (A1SK_RS10425 or A1SK_RS06330) | -
Hydrolysis of Glycyl-L-methionine | Glycyl-L-methionine + H2O <=> Glycine + L-methionine | cytosol | 3.4.11.23 | (A1SK_RS09255 or WP_071590454.1 or WP_001018194.1) or A1SK_RS10730 or A1SK_RS20055 or A1SK_RS05580 or A1SK_RS08915 or A1SK_RS06330 or (WP_000133592.1 or A1SK_RS19405) or (A1SK_RS10425 or A1SK_RS06330) | -
Hydrolysis of Glycyl-L-asparagine | Glycyl-L-asparagine + H2O <=> L-asparagine + Glycine | cytosol | 3.4.11.23 | (WP_001018194.1 or A1SK_RS09255 or WP_071590454.1) or A1SK_RS10730 or A1SK_RS20055 or A1SK_RS05580 or A1SK_RS08915 or A1SK_RS06330 or (A1SK_RS19405 or WP_000133592.1) or (A1SK_RS06330 or A1SK_RS10425) | -
Hydrolysis of Glycyl-L-aspartate | Glycyl-L-aspartate + H2O <=> L-aspartate + Glycine | cytosol | 3.4.11.23 | (A1SK_RS09255 or WP_071590454.1 or WP_001018194.1) or A1SK_RS10730 or A1SK_RS20055 or A1SK_RS05580 or A1SK_RS08915 or A1SK_RS06330 or (A1SK_RS19405 or WP_000133592.1) or (A1SK_RS06330 or A1SK_RS10425) | -
Hydrolysis of Glycyl-L-glutamine | Glycyl-L-glutamine + H2O <=> L-glutamine + Glycine | cytosol | 3.4.11.23 | (A1SK_RS09255 or WP_071590454.1 or WP_001018194.1) or A1SK_RS10730 or A1SK_RS20055 or A1SK_RS05580 or A1SK_RS08915 or A1SK_RS06330 or (A1SK_RS19405 or WP_000133592.1) or (A1SK_RS06330 or A1SK_RS10425) | -
Hydrolysis of Glycyl-L-glutamate | Glycyl-L-glutamate + H2O <=> L-glutamate + Glycine | cytosol | 3.4.11.23 | (WP_001018194.1 or WP_071590454.1 or A1SK_RS09255) or A1SK_RS10730 or A1SK_RS20055 or A1SK_RS05580 or A1SK_RS08915 or A1SK_RS06330 or (A1SK_RS19405 or WP_000133592.1) or (A1SK_RS10425 or A1SK_RS06330) | -
Hydrolysis of Glycylleucine | Glycylleucine + H2O <=> Glycine + L-leucine | cytosol | 3.4.11.2 | (WP_001018194.1 or A1SK_RS09255 or WP_071590454.1) or A1SK_RS10730 or A1SK_RS20055 or A1SK_RS05580 or A1SK_RS08915 or A1SK_RS06330 or (WP_000133592.1 or A1SK_RS19405) or (A1SK_RS10425 or A1SK_RS06330) | -
Hydrolysis of Glycylphenylalanine | Glycylphenylalanine + H2O <=> Glycine + L-phenylalanine | cytosol | 3.4.11.2 | (WP_001018194.1 or A1SK_RS09255 or WP_071590454.1) or A1SK_RS10730 or A1SK_RS20055 or A1SK_RS05580 or A1SK_RS08915 or A1SK_RS06330 or (WP_000133592.1 or A1SK_RS19405) or (A1SK_RS06330 or A1SK_RS10425) | -
Hydrolysis of Prolylglycine | Glycylproline + H2O <=> Glycine + L-proline | cytosol | 3.4.13.18 | (WP_071590454.1 or A1SK_RS09255 or WP_001018194.1) or A1SK_RS10730 or A1SK_RS20055 or A1SK_RS05580 or A1SK_RS08915 or A1SK_RS06330 or (A1SK_RS19405 or WP_000133592.1) or (A1SK_RS06330 or A1SK_RS10425) | -
Hydrolysis of Glycyl-L-tyrosine | Glycyl-L-tyrosine + H2O <=> Glycine + L-tyrosine | cytosol | 3.4.11.23 | (WP_071590454.1 or A1SK_RS09255 or WP_001018194.1) or A1SK_RS10730 or A1SK_RS20055 or A1SK_RS05580 or A1SK_RS08915 or A1SK_RS06330 or (A1SK_RS19405 or WP_000133592.1) or (A1SK_RS06330 or A1SK_RS10425) | -
Gly-Cys aminopeptidase | Gly-Cys + H2O => L-cysteine + Glycine | cytosol | - | (WP_071590454.1 or A1SK_RS09255 or WP_001018194.1) or A1SK_RS10730 or A1SK_RS20055 or A1SK_RS05580 or A1SK_RS08915 or A1SK_RS06330 or (WP_000133592.1 or A1SK_RS19405) or (A1SK_RS06330 or A1SK_RS10425) | -

Subsystem: Peptide metabolism